Biosynthesis of various siderophores - Pseudomonas sp. NC02
KEGG pathway psnc00975
Organism: Pseudomonas sp. NC02 (Prokaryotes > Bacteria > other Gammaproteobacteria > Pseudomonas)
The steps and any description are KEGG's general ones. This genome's genes are matched to them by orthology.
Only part of this genome's gene assignments is listed here.
Class: Metabolism > Biosynthesis of other secondary metabolites

[Reactions]
N6-Hydroxy-L-lysine => N6-Acetyl-N6-hydroxy-L-lysine. Acetyl-CoA + N6-Hydroxy-L-lysine <=> CoA + N6-Acetyl-N6-hydroxy-L-lysine (R03168, EC 2.3.1.102). Catalysed by acetyl CoA:N6-hydroxylysine acetyl transferase: C0058_22520.
Links L-Aspartate 4-semialdehyde and L-2,4-Diaminobutanoate. L-Glutamate + L-Aspartate 4-semialdehyde <=> 2-Oxoglutarate + L-2,4-Diaminobutanoate (R06977, EC 2.6.1.76). Catalysed by diaminobutyrate-2-oxoglutarate transaminase: C0058_22465.

[Other genes on the map]
C0058_21930: mycothione reductase [K10531; EC 1.14.13.195, 1.14.13.196]
